Metabolic pathways - Flavobacterium channae (part 1 of 5)
KEGG pathway fcb01100
Organism: Flavobacterium channae (Prokaryotes > Bacteria > Bacteroidota > Flavobacterium)
Derived from the reference map by orthology, which does not show that the pathway is active here.
Only part of this genome's gene assignments is listed here.
Class: Pathway map

Fatty acid biosynthesis, elongation (module M00083, complete in this genome):
(1) Acetyl-[acyl-carrier protein] + Malonyl-[acyl-carrier protein] <=> Acetoacetyl-[acp]. Acetyl-[acyl-carrier protein] + Malonyl-[acyl-carrier protein] <=> Acetoacetyl-[acp] + CO2 + Acyl-carrier protein (R04355, EC 2.3.1.179). Catalysed by 3-oxoacyl-[acyl-carrier-protein] synthase II: fabF (LOS89_00630).
(2) Acetoacetyl-[acp] <=> (3R)-3-Hydroxybutanoyl-[acyl-carrier protein]. (3R)-3-Hydroxybutanoyl-[acyl-carrier protein] + NADP+ <=> Acetoacetyl-[acp] + NADPH + H+ (R04533, EC 1.1.1.100). Catalysed by 3-oxoacyl-[acyl-carrier protein] reductase: fabG (LOS89_08300).
(3) (3R)-3-Hydroxybutanoyl-[acyl-carrier protein] <=> But-2-enoyl-[acyl-carrier protein]. (3R)-3-Hydroxybutanoyl-[acyl-carrier protein] <=> But-2-enoyl-[acyl-carrier protein] + H2O (R04428, EC 4.2.1.59). Catalysed by UDP-3-O-[3-hydroxymyristoyl] N-acetylglucosamine deacetylase / 3-hydroxyacyl-[acyl-carrier-protein] dehydratase: LOS89_05540.
(4) But-2-enoyl-[acyl-carrier protein] <=> Butyryl-[acp]. Butyryl-[acp] + NAD+ <=> But-2-enoyl-[acyl-carrier protein] + NADH + H+ (R04429, EC 1.3.1.9). Catalysed by enoyl-[acyl-carrier protein] reductase / trans-2-enoyl-CoA reductase (NAD+): LOS89_04770; enoyl-[acyl-carrier protein] reductase II: LOS89_04635.
(5) Butyryl-[acp] + Malonyl-[acyl-carrier protein] <=> 3-Oxohexanoyl-[acp]. Butyryl-[acp] + Malonyl-[acyl-carrier protein] <=> 3-Oxohexanoyl-[acp] + CO2 + Acyl-carrier protein (R04952, EC 2.3.1.179). Catalysed by 3-oxoacyl-[acyl-carrier-protein] synthase II: fabF.
(6) 3-Oxohexanoyl-[acp] <=> (3R)-3-Hydroxyhexanoyl-[acyl-carrier protein]. (3R)-3-Hydroxyhexanoyl-[acyl-carrier protein] + NADP+ <=> 3-Oxohexanoyl-[acp] + NADPH + H+ (R04953, EC 1.1.1.100). Catalysed by 3-oxoacyl-[acyl-carrier protein] reductase: fabG.
(7) (3R)-3-Hydroxyhexanoyl-[acyl-carrier protein] <=> trans-Hex-2-enoyl-[acp]. (3R)-3-Hydroxyhexanoyl-[acyl-carrier protein] <=> trans-Hex-2-enoyl-[acp] + H2O (R04954, EC 4.2.1.59). Catalysed by UDP-3-O-[3-hydroxymyristoyl] N-acetylglucosamine deacetylase / 3-hydroxyacyl-[acyl-carrier-protein] dehydratase: LOS89_05540.
(8) trans-Hex-2-enoyl-[acp] <=> Hexanoyl-[acp]. Hexanoyl-[acp] + NAD+ <=> trans-Hex-2-enoyl-[acp] + NADH + H+ (R04955, EC 1.3.1.9). Catalysed by enoyl-[acyl-carrier protein] reductase / trans-2-enoyl-CoA reductase (NAD+): LOS89_04770; enoyl-[acyl-carrier protein] reductase II: LOS89_04635.
(9) Hexanoyl-[acp] + Malonyl-[acyl-carrier protein] <=> 3-Oxooctanoyl-[acp]. Hexanoyl-[acp] + Malonyl-[acyl-carrier protein] <=> 3-Oxooctanoyl-[acp] + CO2 + Acyl-carrier protein (R04957, EC 2.3.1.179). Catalysed by 3-oxoacyl-[acyl-carrier-protein] synthase II: fabF.
(10) 3-Oxooctanoyl-[acp] <=> (3R)-3-Hydroxyoctanoyl-[acyl-carrier protein]. (3R)-3-Hydroxyoctanoyl-[acyl-carrier protein] + NADP+ <=> 3-Oxooctanoyl-[acp] + NADPH + H+ (R04536, EC 1.1.1.100). Catalysed by 3-oxoacyl-[acyl-carrier protein] reductase: fabG.
(11) (3R)-3-Hydroxyoctanoyl-[acyl-carrier protein] <=> trans-Oct-2-enoyl-[acp]. (3R)-3-Hydroxyoctanoyl-[acyl-carrier protein] <=> trans-Oct-2-enoyl-[acp] + H2O (R04537, EC 4.2.1.59). Catalysed by UDP-3-O-[3-hydroxymyristoyl] N-acetylglucosamine deacetylase / 3-hydroxyacyl-[acyl-carrier-protein] dehydratase: LOS89_05540.
(12) trans-Oct-2-enoyl-[acp] <=> Octanoyl-[acp]. Octanoyl-[acp] + NAD+ <=> trans-Oct-2-enoyl-[acp] + NADH + H+ (R04958, EC 1.3.1.9). Catalysed by enoyl-[acyl-carrier protein] reductase / trans-2-enoyl-CoA reductase (NAD+): LOS89_04770; enoyl-[acyl-carrier protein] reductase II: LOS89_04635.
(13) Octanoyl-[acp] + Malonyl-[acyl-carrier protein] <=> 3-Oxodecanoyl-[acp]. Octanoyl-[acp] + Malonyl-[acyl-carrier protein] <=> 3-Oxodecanoyl-[acp] + CO2 + Acyl-carrier protein (R04960, EC 2.3.1.179). Catalysed by 3-oxoacyl-[acyl-carrier-protein] synthase II: fabF.
(14) 3-Oxodecanoyl-[acp] <=> (3R)-3-Hydroxydecanoyl-[acyl-carrier protein]. (3R)-3-Hydroxydecanoyl-[acyl-carrier protein] + NADP+ <=> 3-Oxodecanoyl-[acp] + NADPH (R04534, EC 1.1.1.100). Catalysed by 3-oxoacyl-[acyl-carrier protein] reductase: fabG.
(15) (3R)-3-Hydroxydecanoyl-[acyl-carrier protein] <=> trans-Dec-2-enoyl-[acp]. (3R)-3-Hydroxydecanoyl-[acyl-carrier protein] <=> trans-Dec-2-enoyl-[acp] + H2O (R04535, EC 4.2.1.59). Catalysed by UDP-3-O-[3-hydroxymyristoyl] N-acetylglucosamine deacetylase / 3-hydroxyacyl-[acyl-carrier-protein] dehydratase: LOS89_05540.
(16) trans-Dec-2-enoyl-[acp] <=> Decanoyl-[acp]. Decanoyl-[acp] + NAD+ <=> trans-Dec-2-enoyl-[acp] + NADH + H+ (R04961, EC 1.3.1.9). Catalysed by enoyl-[acyl-carrier protein] reductase / trans-2-enoyl-CoA reductase (NAD+): LOS89_04770; enoyl-[acyl-carrier protein] reductase II: LOS89_04635.
(17) Decanoyl-[acp] + Malonyl-[acyl-carrier protein] <=> 3-Oxododecanoyl-[acp]. Decanoyl-[acp] + Malonyl-[acyl-carrier protein] <=> 3-Oxododecanoyl-[acp] + CO2 + Acyl-carrier protein (R04963, EC 2.3.1.179). Catalysed by 3-oxoacyl-[acyl-carrier-protein] synthase II: fabF.
(18) 3-Oxododecanoyl-[acp] <=> (3R)-3-Hydroxydodecanoyl-[acyl-carrier protein]. (3R)-3-Hydroxydodecanoyl-[acyl-carrier protein] + NADP+ <=> 3-Oxododecanoyl-[acp] + NADPH + H+ (R04964, EC 1.1.1.100). Catalysed by 3-oxoacyl-[acyl-carrier protein] reductase: fabG.
(19) (3R)-3-Hydroxydodecanoyl-[acyl-carrier protein] <=> trans-Dodec-2-enoyl-[acp]. (3R)-3-Hydroxydodecanoyl-[acyl-carrier protein] <=> trans-Dodec-2-enoyl-[acp] + H2O (R04965, EC 4.2.1.59). Catalysed by UDP-3-O-[3-hydroxymyristoyl] N-acetylglucosamine deacetylase / 3-hydroxyacyl-[acyl-carrier-protein] dehydratase: LOS89_05540.
(20) trans-Dodec-2-enoyl-[acp] <=> Dodecanoyl-[acyl-carrier protein]. Dodecanoyl-[acyl-carrier protein] + NAD+ <=> trans-Dodec-2-enoyl-[acp] + NADH + H+ (R04724, EC 1.3.1.9). Catalysed by enoyl-[acyl-carrier protein] reductase / trans-2-enoyl-CoA reductase (NAD+): LOS89_04770; enoyl-[acyl-carrier protein] reductase II: LOS89_04635.
(21) Dodecanoyl-[acyl-carrier protein] + Malonyl-[acyl-carrier protein] <=> 3-Oxotetradecanoyl-[acp]. Dodecanoyl-[acyl-carrier protein] + Malonyl-[acyl-carrier protein] <=> 3-Oxotetradecanoyl-[acp] + CO2 + Acyl-carrier protein (R04726, EC 2.3.1.179). Catalysed by 3-oxoacyl-[acyl-carrier-protein] synthase II: fabF.
(22) 3-Oxotetradecanoyl-[acp] <=> (3R)-3-Hydroxytetradecanoyl-[acyl-carrier protein]. (3R)-3-Hydroxytetradecanoyl-[acyl-carrier protein] + NADP+ <=> 3-Oxotetradecanoyl-[acp] + NADPH + H+ (R04566, EC 1.1.1.100). Catalysed by 3-oxoacyl-[acyl-carrier protein] reductase: fabG.
(23) (3R)-3-Hydroxytetradecanoyl-[acyl-carrier protein] <=> trans-Tetradec-2-enoyl-[acp]. (3R)-3-Hydroxytetradecanoyl-[acyl-carrier protein] <=> trans-Tetradec-2-enoyl-[acp] + H2O (R04568, EC 4.2.1.59). Catalysed by UDP-3-O-[3-hydroxymyristoyl] N-acetylglucosamine deacetylase / 3-hydroxyacyl-[acyl-carrier-protein] dehydratase: LOS89_05540.
(24) trans-Tetradec-2-enoyl-[acp] <=> Tetradecanoyl-[acp]. Tetradecanoyl-[acp] + NAD+ <=> trans-Tetradec-2-enoyl-[acp] + NADH + H+ (R04966, EC 1.3.1.9). Catalysed by enoyl-[acyl-carrier protein] reductase / trans-2-enoyl-CoA reductase (NAD+): LOS89_04770; enoyl-[acyl-carrier protein] reductase II: LOS89_04635.
(25) Tetradecanoyl-[acp] + Malonyl-[acyl-carrier protein] <=> 3-Oxohexadecanoyl-[acp]. Tetradecanoyl-[acp] + Malonyl-[acyl-carrier protein] <=> 3-Oxohexadecanoyl-[acp] + CO2 + Acyl-carrier protein (R04968, EC 2.3.1.179). Catalysed by 3-oxoacyl-[acyl-carrier-protein] synthase II: fabF.
(26) 3-Oxohexadecanoyl-[acp] <=> (3R)-3-Hydroxypalmitoyl-[acyl-carrier protein]. (3R)-3-Hydroxypalmitoyl-[acyl-carrier protein] + NADP+ <=> 3-Oxohexadecanoyl-[acp] + NADPH + H+ (R04543, EC 1.1.1.100). Catalysed by 3-oxoacyl-[acyl-carrier protein] reductase: fabG.
(27) (3R)-3-Hydroxypalmitoyl-[acyl-carrier protein] <=> trans-Hexadec-2-enoyl-[acp]. (3R)-3-Hydroxypalmitoyl-[acyl-carrier protein] <=> trans-Hexadec-2-enoyl-[acp] + H2O (R04544, EC 4.2.1.59). Catalysed by UDP-3-O-[3-hydroxymyristoyl] N-acetylglucosamine deacetylase / 3-hydroxyacyl-[acyl-carrier-protein] dehydratase: LOS89_05540.
(28) trans-Hexadec-2-enoyl-[acp] <=> Hexadecanoyl-[acp]. Hexadecanoyl-[acp] + NAD+ <=> trans-Hexadec-2-enoyl-[acp] + NADH + H+ (R04969, EC 1.3.1.9). Catalysed by enoyl-[acyl-carrier protein] reductase / trans-2-enoyl-CoA reductase (NAD+): LOS89_04770; enoyl-[acyl-carrier protein] reductase II: LOS89_04635.

De novo purine biosynthesis, PRPP + glutamine => IMP (module M00048, complete in this genome):
(1) 5-Phospho-alpha-D-ribose 1-diphosphate + L-Glutamine <=> 5-Phosphoribosylamine. 5-Phosphoribosylamine + Diphosphate + L-Glutamate <=> L-Glutamine + 5-Phospho-alpha-D-ribose 1-diphosphate + H2O (R01072, EC 2.4.2.14). Catalysed by amidophosphoribosyltransferase: LOS89_00655.
(2) 5-Phosphoribosylamine <=> 5'-Phosphoribosylglycinamide. ATP + 5-Phosphoribosylamine + Glycine <=> ADP + Orthophosphate + 5'-Phosphoribosylglycinamide (R04144, EC 6.3.4.13). Catalysed by phosphoribosylamine---glycine ligase: purD (LOS89_12875).
(3) 5'-Phosphoribosylglycinamide <=> 5'-Phosphoribosyl-N-formylglycinamide. 10-Formyltetrahydrofolate + 5'-Phosphoribosylglycinamide <=> Tetrahydrofolate + 5'-Phosphoribosyl-N-formylglycinamide (R04325, EC 2.1.2.2). Catalysed by phosphoribosylglycinamide formyltransferase 1: purN (LOS89_00640). Alternatively: Formate + ATP + 5'-Phosphoribosylglycinamide <=> ADP + Orthophosphate + 5'-Phosphoribosyl-N-formylglycinamide (R06974, EC 6.3.1.21). Catalysed by phosphoribosylglycinamide formyltransferase 2: purT (LOS89_10890).
(4) 5'-Phosphoribosyl-N-formylglycinamide <=> 2-(Formamido)-N1-(5'-phosphoribosyl)acetamidine. ATP + 5'-Phosphoribosyl-N-formylglycinamide + L-Glutamine + H2O <=> ADP + Orthophosphate + 2-(Formamido)-N1-(5'-phosphoribosyl)acetamidine + L-Glutamate (R04463, EC 6.3.5.3). Catalysed by phosphoribosylformylglycinamidine synthase: purL (LOS89_05775).
(5) 2-(Formamido)-N1-(5'-phosphoribosyl)acetamidine <=> Aminoimidazole ribotide. ATP + 2-(Formamido)-N1-(5'-phosphoribosyl)acetamidine <=> ADP + Orthophosphate + Aminoimidazole ribotide (R04208, EC 6.3.3.1). Catalysed by phosphoribosylformylglycinamidine cyclo-ligase: LOS89_04560.
(6) Aminoimidazole ribotide <=> 5-Carboxyamino-1-(5-phospho-D-ribosyl)imidazole. ATP + Aminoimidazole ribotide + HCO3- <=> ADP + Orthophosphate + 5-Carboxyamino-1-(5-phospho-D-ribosyl)imidazole (R07404, EC 6.3.4.18). Catalysed by 5-(carboxyamino)imidazole ribonucleotide synthase: LOS89_02180.
(7) 5-Carboxyamino-1-(5-phospho-D-ribosyl)imidazole <=> 1-(5-Phospho-D-ribosyl)-5-amino-4-imidazolecarboxylate (R07405, EC 5.4.99.18). Catalysed by 5-(carboxyamino)imidazole ribonucleotide mutase: purE (LOS89_02170).
(8) 1-(5-Phospho-D-ribosyl)-5-amino-4-imidazolecarboxylate <=> 1-(5'-Phosphoribosyl)-5-amino-4-(N-succinocarboxamide)-imidazole. ATP + 1-(5-Phospho-D-ribosyl)-5-amino-4-imidazolecarboxylate + L-Aspartate <=> ADP + Orthophosphate + 1-(5'-Phosphoribosyl)-5-amino-4-(N-succinocarboxamide)-imidazole (R04591, EC 6.3.2.6). Catalysed by phosphoribosylaminoimidazole-succinocarboxamide synthase: LOS89_08875.
(9) 1-(5'-Phosphoribosyl)-5-amino-4-(N-succinocarboxamide)-imidazole <=> 1-(5'-Phosphoribosyl)-5-amino-4-imidazolecarboxamide. 1-(5'-Phosphoribosyl)-5-amino-4-(N-succinocarboxamide)-imidazole <=> Fumarate + 1-(5'-Phosphoribosyl)-5-amino-4-imidazolecarboxamide (R04559, EC 4.3.2.2). Catalysed by adenylosuccinate lyase: purB (LOS89_08530).
(10) 1-(5'-Phosphoribosyl)-5-amino-4-imidazolecarboxamide <=> 1-(5'-Phosphoribosyl)-5-formamido-4-imidazolecarboxamide. 10-Formyltetrahydrofolate + 1-(5'-Phosphoribosyl)-5-amino-4-imidazolecarboxamide <=> Tetrahydrofolate + 1-(5'-Phosphoribosyl)-5-formamido-4-imidazolecarboxamide (R04560, EC 2.1.2.3). Catalysed by phosphoribosylaminoimidazolecarboxamide formyltransferase / IMP cyclohydrolase: purH (LOS89_01565).
(11) 1-(5'-Phosphoribosyl)-5-formamido-4-imidazolecarboxamide <=> IMP. IMP + H2O <=> 1-(5'-Phosphoribosyl)-5-formamido-4-imidazolecarboxamide (R01127, EC 3.5.4.10). Catalysed by phosphoribosylaminoimidazolecarboxamide formyltransferase / IMP cyclohydrolase: purH.

Heme biosynthesis, plants and bacteria, glutamate => heme (module M00121, complete in this genome):
(1) L-Glutamate <=> L-Glutamyl-tRNA(Glu). tRNA(Glu) + L-Glutamate + ATP <=> L-Glutamyl-tRNA(Glu) + Diphosphate + AMP (R05578, EC 6.1.1.17). Catalysed by glutamyl-tRNA synthetase: gltX (LOS89_00055).
(2) L-Glutamyl-tRNA(Glu) <=> (S)-4-Amino-5-oxopentanoate. L-Glutamyl-tRNA(Glu) + NADPH + H+ <=> (S)-4-Amino-5-oxopentanoate + tRNA(Glu) + NADP+ (R04109, EC 1.2.1.70). Catalysed by glutamyl-tRNA reductase: hemA (LOS89_12615).
(3) (S)-4-Amino-5-oxopentanoate <=> 5-Aminolevulinate. 5-Aminolevulinate <=> (S)-4-Amino-5-oxopentanoate (R02272, EC 5.4.3.8). Catalysed by glutamate-1-semialdehyde 2,1-aminomutase: hemL (LOS89_10040).
(4) 5-Aminolevulinate <=> Porphobilinogen. 2 5-Aminolevulinate <=> Porphobilinogen + 2 H2O (R00036, EC 4.2.1.24). Catalysed by porphobilinogen synthase: hemB (LOS89_12655).
(5) Porphobilinogen <=> Hydroxymethylbilane. 4 Porphobilinogen + H2O <=> Hydroxymethylbilane + 4 Ammonia (R00084, EC 2.5.1.61). Catalysed by hydroxymethylbilane synthase: hemC (LOS89_12620).
(6) Hydroxymethylbilane <=> Uroporphyrinogen III. Hydroxymethylbilane <=> Uroporphyrinogen III + H2O (R03165, EC 4.2.1.75). Catalysed by uroporphyrinogen-III synthase: LOS89_11820, LOS89_12635.
(7) Uroporphyrinogen III <=> Coproporphyrinogen III. Uroporphyrinogen III <=> Coproporphyrinogen III + 4 CO2 (R03197, EC 4.1.1.37). Catalysed by uroporphyrinogen decarboxylase: hemE (LOS89_12640).
(8) Coproporphyrinogen III <=> Protoporphyrinogen IX. Coproporphyrinogen III + Oxygen <=> Protoporphyrinogen IX + 2 CO2 + 2 H2O (R03220, EC 1.3.3.3). Catalysed by coproporphyrinogen III oxidase: hemF (LOS89_12645). Alternatively: Coproporphyrinogen III + 2 S-Adenosyl-L-methionine <=> Protoporphyrinogen IX + 2 CO2 + 2 L-Methionine + 2 5'-Deoxyadenosine (R06895, EC 1.3.98.3). Catalysed by oxygen-independent coproporphyrinogen III oxidase: hemN (LOS89_05430).
(9) Protoporphyrinogen IX <=> Protoporphyrin. Protoporphyrinogen IX + 3 Acceptor <=> Protoporphyrin + 3 Reduced acceptor (R12605, EC 1.3.99.-). Catalysed by protoporphyrinogen IX oxidase: LOS89_12595.
(10) Protoporphyrin <=> Heme. Protoporphyrin + Fe2+ <=> Heme + 2 H+ (R00310, EC 4.98.1.1). Catalysed by protoporphyrin/coproporphyrin ferrochelatase: hemH (LOS89_12600).

Histidine biosynthesis, PRPP => histidine (module M00026, complete in this genome):
(1) 5-Phospho-alpha-D-ribose 1-diphosphate <=> 1-(5-Phospho-D-ribosyl)-ATP. 1-(5-Phospho-D-ribosyl)-ATP + Diphosphate <=> ATP + 5-Phospho-alpha-D-ribose 1-diphosphate (R01071, EC 2.4.2.17). Catalysed by ATP phosphoribosyltransferase: hisG (LOS89_06395).
(2) 1-(5-Phospho-D-ribosyl)-ATP <=> Phosphoribosyl-AMP. 1-(5-Phospho-D-ribosyl)-ATP + H2O <=> Phosphoribosyl-AMP + Diphosphate (R04035, EC 3.6.1.31). Catalysed by phosphoribosyl-AMP cyclohydrolase / phosphoribosyl-ATP pyrophosphohydrolase: hisIE (LOS89_06360).
(3) Phosphoribosyl-AMP <=> 5-(5-Phospho-D-ribosylaminoformimino)-1-(5-phosphoribosyl)-imidazole-4-carboxamide. Phosphoribosyl-AMP + H2O <=> 5-(5-Phospho-D-ribosylaminoformimino)-1-(5-phosphoribosyl)-imidazole-4-carboxamide (R04037, EC 3.5.4.19). Catalysed by phosphoribosyl-AMP cyclohydrolase / phosphoribosyl-ATP pyrophosphohydrolase: hisIE.
(4) 5-(5-Phospho-D-ribosylaminoformimino)-1-(5-phosphoribosyl)-imidazole-4-carboxamide <=> N-(5'-Phospho-D-1'-ribulosylformimino)-5-amino-1-(5''-phospho-D-ribosyl)-4-imidazolecarboxamide (R04640, EC 5.3.1.16). Catalysed by phosphoribosylformimino-5-aminoimidazole carboxamide ribotide isomerase: hisA (LOS89_06370).
(5) N-(5'-Phospho-D-1'-ribulosylformimino)-5-amino-1-(5''-phospho-D-ribosyl)-4-imidazolecarboxamide <=> D-erythro-1-(Imidazol-4-yl)glycerol 3-phosphate. N-(5'-Phospho-D-1'-ribulosylformimino)-5-amino-1-(5''-phospho-D-ribosyl)-4-imidazolecarboxamide + L-Glutamine <=> D-erythro-1-(Imidazol-4-yl)glycerol 3-phosphate + 1-(5'-Phosphoribosyl)-5-amino-4-imidazolecarboxamide + L-Glutamate (R04558, EC 4.3.2.10). Catalysed by imidazole glycerol-phosphate synthase subunit HisF: hisF (LOS89_06365); imidazole glycerol-phosphate synthase subunit HisH: hisH (LOS89_06375).
(6) D-erythro-1-(Imidazol-4-yl)glycerol 3-phosphate <=> 3-(Imidazol-4-yl)-2-oxopropyl phosphate. D-erythro-1-(Imidazol-4-yl)glycerol 3-phosphate <=> 3-(Imidazol-4-yl)-2-oxopropyl phosphate + H2O (R03457, EC 4.2.1.19). Catalysed by imidazoleglycerol-phosphate dehydratase / histidinol-phosphatase: hisB (LOS89_06380).
(7) 3-(Imidazol-4-yl)-2-oxopropyl phosphate <=> L-Histidinol phosphate. L-Histidinol phosphate + 2-Oxoglutarate <=> 3-(Imidazol-4-yl)-2-oxopropyl phosphate + L-Glutamate (R03243, EC 2.6.1.9). Catalysed by histidinol-phosphate aminotransferase: hisC (LOS89_06385).
(8) L-Histidinol phosphate <=> L-Histidinol. L-Histidinol phosphate + H2O <=> L-Histidinol + Orthophosphate (R03013, EC 3.1.3.15). Catalysed by imidazoleglycerol-phosphate dehydratase / histidinol-phosphatase: hisB.
(9) L-Histidinol <=> L-Histidinal. L-Histidinol + NAD+ <=> L-Histidinal + NADH + H+ (R03012, EC 1.1.1.23). Catalysed by histidinol dehydrogenase: hisD (LOS89_06390).
(10) L-Histidinal <=> L-Histidine. L-Histidinal + H2O + NAD+ <=> L-Histidine + NADH + H+ (R01163, EC 1.1.1.23). Catalysed by histidinol dehydrogenase: hisD.

Deoxyribonucleotide biosynthesis, ADP/GDP/CDP/UDP => dATP/dGTP/dCTP/dUTP (module M00053, complete in this genome):
(1) ADP <=> dADP. dADP + Thioredoxin disulfide + H2O <=> Thioredoxin + ADP (R02017, EC 1.17.4.1). Catalysed by ribonucleoside-diphosphate reductase alpha chain: LOS89_01160; ribonucleoside-diphosphate reductase beta chain: LOS89_01155.
(2) dADP <=> dATP. ATP + dADP <=> ADP + dATP (R01137, EC 2.7.4.6). Catalysed by nucleoside-diphosphate kinase: LOS89_03860.
(3) New starting compound: GDP <=> dGDP. dGDP + Thioredoxin disulfide + H2O <=> GDP + Thioredoxin (R02019, EC 1.17.4.1). Catalysed by ribonucleoside-diphosphate reductase alpha chain: LOS89_01160; ribonucleoside-diphosphate reductase beta chain: LOS89_01155.
(4) dGDP <=> dGTP. ATP + dGDP <=> ADP + dGTP (R01857, EC 2.7.4.6). Catalysed by nucleoside-diphosphate kinase: LOS89_03860.
(5) New starting compound: CDP <=> dCDP. dCDP + Thioredoxin disulfide + H2O <=> Thioredoxin + CDP (R02024, EC 1.17.4.1). Catalysed by ribonucleoside-diphosphate reductase alpha chain: LOS89_01160; ribonucleoside-diphosphate reductase beta chain: LOS89_01155.
(6) dCDP <=> dCTP. ATP + dCDP <=> ADP + dCTP (R02326, EC 2.7.4.6). Catalysed by nucleoside-diphosphate kinase: LOS89_03860.
(7) New starting compound: UDP <=> dUDP. dUDP + Thioredoxin disulfide + H2O <=> Thioredoxin + UDP (R02018, EC 1.17.4.1). Catalysed by ribonucleoside-diphosphate reductase alpha chain: LOS89_01160; ribonucleoside-diphosphate reductase beta chain: LOS89_01155.
(8) dUDP <=> dUTP. ATP + dUDP <=> ADP + dUTP (R02331, EC 2.7.4.6). Catalysed by nucleoside-diphosphate kinase: LOS89_03860.

Gluconeogenesis, oxaloacetate => fructose-6P (module M00003, complete in this genome):
(1) Oxaloacetate <=> Phosphoenolpyruvate. ATP + Oxaloacetate <=> ADP + Phosphoenolpyruvate + CO2 (R00341, EC 4.1.1.49). Catalysed by phosphoenolpyruvate carboxykinase (ATP): pckA (LOS89_11825).
(2) Phosphoenolpyruvate <=> 2-Phospho-D-glycerate. 2-Phospho-D-glycerate <=> Phosphoenolpyruvate + H2O (R00658, EC 4.2.1.11). Catalysed by enolase 1/2/3: eno (LOS89_02480).
(3) 2-Phospho-D-glycerate <=> 3-Phospho-D-glycerate (R01518, EC 5.4.2.12). Catalysed by 2,3-bisphosphoglycerate-independent phosphoglycerate mutase: gpmI (LOS89_10745).
(4) 3-Phospho-D-glycerate <=> 3-Phospho-D-glyceroyl phosphate. ATP + 3-Phospho-D-glycerate <=> ADP + 3-Phospho-D-glyceroyl phosphate (R01512, EC 2.7.2.3). Catalysed by phosphoglycerate kinase: LOS89_00105.
(5) 3-Phospho-D-glyceroyl phosphate <=> D-Glyceraldehyde 3-phosphate. D-Glyceraldehyde 3-phosphate + Orthophosphate + NAD+ <=> 3-Phospho-D-glyceroyl phosphate + NADH + H+ (R01061, EC 1.2.1.12). Catalysed by glyceraldehyde 3-phosphate dehydrogenase (phosphorylating): gap (LOS89_06830), LOS89_09610, gap (LOS89_09815).
(6) D-Glyceraldehyde 3-phosphate <=> Glycerone phosphate (R01015, EC 5.3.1.1). Catalysed by triosephosphate isomerase (TIM): tpiA (LOS89_08035).
(7) Glycerone phosphate + D-Glyceraldehyde 3-phosphate <=> D-Fructose 1,6-bisphosphate. D-Fructose 1,6-bisphosphate <=> Glycerone phosphate + D-Glyceraldehyde 3-phosphate (R01068, EC 4.1.2.13). Catalysed by fructose-bisphosphate aldolase, class II: fbaA (LOS89_01590).
(8) D-Fructose 1,6-bisphosphate <=> D-Fructose 6-phosphate. D-Fructose 1,6-bisphosphate + H2O <=> D-Fructose 6-phosphate + Orthophosphate (R00762, EC 3.1.3.11). Catalysed by fructose-1,6-bisphosphatase I: fbp (LOS89_01105).

Siroheme biosynthesis, glutamyl-tRNA => siroheme (module M00846, complete in this genome):
(1) L-Glutamyl-tRNA(Glu) <=> (S)-4-Amino-5-oxopentanoate. Reaction R04109 (hemA), as in step 2 of module M00121.
(2) (S)-4-Amino-5-oxopentanoate <=> 5-Aminolevulinate. Reaction R02272 (hemL), as in step 3 of module M00121.
(3) 5-Aminolevulinate <=> Porphobilinogen. Reaction R00036 (hemB), as in step 4 of module M00121.
(4) Porphobilinogen <=> Hydroxymethylbilane. Reaction R00084 (hemC), as in step 5 of module M00121.
(5) Hydroxymethylbilane <=> Uroporphyrinogen III. Reaction R03165 (LOS89_11820, LOS89_12635), as in step 6 of module M00121.
(6) Uroporphyrinogen III <=> Precorrin 2. 2 S-Adenosyl-L-methionine + Uroporphyrinogen III <=> 2 S-Adenosyl-L-homocysteine + Precorrin 2 (R03194, EC 2.1.1.107). Catalysed by uroporphyrin-III C-methyltransferase / precorrin-2 dehydrogenase / sirohydrochlorin ferrochelatase: cobA (LOS89_01750).
(7) Precorrin 2 <=> Sirohydrochlorin. Precorrin 2 + NAD+ <=> Sirohydrochlorin + NADH + H+ (R03947, EC 1.3.1.76). Catalysed by uroporphyrin-III C-methyltransferase / precorrin-2 dehydrogenase / sirohydrochlorin ferrochelatase: cobA.
(8) Sirohydrochlorin <=> Siroheme. Siroheme + 2 H+ <=> Fe2+ + Sirohydrochlorin (R02864, EC 4.99.1.4). Catalysed by uroporphyrin-III C-methyltransferase / precorrin-2 dehydrogenase / sirohydrochlorin ferrochelatase: cobA.

Citrate cycle, first carbon oxidation, oxaloacetate => 2-oxoglutarate (module M00010, complete in this genome):
(1) Oxaloacetate + Acetyl-CoA <=> Citrate. Citrate + CoA <=> Acetyl-CoA + H2O + Oxaloacetate (R00351, EC 2.3.3.1). Catalysed by citrate synthase: LOS89_02485.
(2) Citrate <=> Isocitrate. Citrate <=> cis-Aconitate + H2O (R01325, EC 4.2.1.3). Catalysed by aconitate hydratase 2 / 2-methylisocitrate dehydratase: LOS89_03240; aconitate hydratase A / 2-methylisocitrate dehydratase: LOS89_03245. Then: Isocitrate <=> cis-Aconitate + H2O (R01900, EC 4.2.1.3). Catalysed by aconitate hydratase 2 / 2-methylisocitrate dehydratase: LOS89_03240; aconitate hydratase A / 2-methylisocitrate dehydratase: LOS89_03245. Alternatively: Citrate <=> Isocitrate (R01324, EC 4.2.1.3). Catalysed by aconitate hydratase 2 / 2-methylisocitrate dehydratase: LOS89_03240; aconitate hydratase A / 2-methylisocitrate dehydratase: LOS89_03245.
(3) Isocitrate <=> 2-Oxoglutarate. Isocitrate + NADP+ <=> Oxalosuccinate + NADPH + H+ (R01899, EC 1.1.1.42). Catalysed by isocitrate dehydrogenase: LOS89_08610. Then: Oxalosuccinate <=> 2-Oxoglutarate + CO2 (R00268, EC 1.1.1.42). Catalysed by isocitrate dehydrogenase: LOS89_08610. Alternatively: Isocitrate + NADP+ <=> 2-Oxoglutarate + CO2 + NADPH + H+ (R00267, EC 1.1.1.42). Catalysed by isocitrate dehydrogenase: LOS89_08610.

Tryptophan biosynthesis, chorismate => tryptophan (module M00023, complete in this genome):
(1) Chorismate <=> Anthranilate. Chorismate + Ammonia <=> Anthranilate + Pyruvate + H2O (R00985, EC 4.1.3.27). Catalysed by anthranilate synthase component I: LOS89_08200; anthranilate synthase component II: LOS89_08205. Alternatively: Chorismate + L-Glutamine <=> Anthranilate + Pyruvate + L-Glutamate (R00986, EC 4.1.3.27). Catalysed by anthranilate synthase component I: LOS89_08200; anthranilate synthase component II: LOS89_08205.
(2) Anthranilate <=> N-(5-Phospho-D-ribosyl)anthranilate. N-(5-Phospho-D-ribosyl)anthranilate + Diphosphate <=> Anthranilate + 5-Phospho-alpha-D-ribose 1-diphosphate (R01073, EC 2.4.2.18). Catalysed by anthranilate phosphoribosyltransferase: trpD (LOS89_08210).
(3) N-(5-Phospho-D-ribosyl)anthranilate <=> 1-(2-Carboxyphenylamino)-1-deoxy-D-ribulose 5-phosphate (R03509, EC 5.3.1.24). Catalysed by phosphoribosylanthranilate isomerase: LOS89_08220.
(4) 1-(2-Carboxyphenylamino)-1-deoxy-D-ribulose 5-phosphate <=> Indoleglycerol phosphate. 1-(2-Carboxyphenylamino)-1-deoxy-D-ribulose 5-phosphate <=> Indoleglycerol phosphate + CO2 + H2O (R03508, EC 4.1.1.48). Catalysed by indole-3-glycerol phosphate synthase: trpC (LOS89_08215).
(5) Indoleglycerol phosphate <=> L-Tryptophan. L-Serine + Indoleglycerol phosphate <=> L-Tryptophan + D-Glyceraldehyde 3-phosphate + H2O (R02722, EC 4.2.1.20). Catalysed by tryptophan synthase alpha chain: trpA (LOS89_08230); tryptophan synthase beta chain: trpB (LOS89_08225).

Threonine biosynthesis, aspartate => homoserine => threonine (module M00018, complete in this genome):
(1) L-Aspartate <=> 4-Phospho-L-aspartate. ATP + L-Aspartate <=> ADP + 4-Phospho-L-aspartate (R00480, EC 2.7.2.4). Catalysed by aspartate kinase: LOS89_01095; bifunctional aspartokinase / homoserine dehydrogenase 1: thrA (LOS89_01780).
(2) 4-Phospho-L-aspartate <=> L-Aspartate 4-semialdehyde. L-Aspartate 4-semialdehyde + Orthophosphate + NADP+ <=> 4-Phospho-L-aspartate + NADPH + H+ (R02291, EC 1.2.1.11). Catalysed by aspartate-semialdehyde dehydrogenase: LOS89_00970.
(3) L-Aspartate 4-semialdehyde <=> L-Homoserine. L-Homoserine + NAD+ <=> L-Aspartate 4-semialdehyde + NADH + H+ (R01773, EC 1.1.1.3). Catalysed by bifunctional aspartokinase / homoserine dehydrogenase 1: thrA. Alternatively: L-Homoserine + NADP+ <=> L-Aspartate 4-semialdehyde + NADPH + H+ (R01775, EC 1.1.1.3). Catalysed by bifunctional aspartokinase / homoserine dehydrogenase 1: thrA.
(4) L-Homoserine <=> O-Phospho-L-homoserine. ATP + L-Homoserine <=> ADP + O-Phospho-L-homoserine (R01771, EC 2.7.1.39). Catalysed by homoserine kinase: LOS89_06955.
(5) O-Phospho-L-homoserine <=> L-Threonine. O-Phospho-L-homoserine + H2O <=> L-Threonine + Orthophosphate (R01466, EC 4.2.3.1). Catalysed by threonine synthase: thrC (LOS89_06960).

Guanine ribonucleotide biosynthesis, IMP => GDP,GTP (module M00050, complete in this genome):
(1) IMP <=> Xanthosine 5'-phosphate. IMP + NAD+ + H2O <=> Xanthosine 5'-phosphate + NADH + H+ (R01130, EC 1.1.1.205). Catalysed by IMP dehydrogenase: guaB (LOS89_08555).
(2) Xanthosine 5'-phosphate <=> GMP. ATP + Xanthosine 5'-phosphate + Ammonia <=> AMP + Diphosphate + GMP (R01230, EC 6.3.5.2). Catalysed by GMP synthase (glutamine-hydrolysing): guaA (LOS89_04570). Alternatively: ATP + Xanthosine 5'-phosphate + L-Glutamine + H2O <=> AMP + Diphosphate + GMP + L-Glutamate (R01231, EC 6.3.5.2). Catalysed by GMP synthase (glutamine-hydrolysing): guaA.
(3) GMP <=> GDP. ATP + GMP <=> ADP + GDP (R00332, EC 2.7.4.8). Catalysed by guanylate kinase: gmk (LOS89_00445).
(4) GDP <=> GTP. ATP + GDP <=> ADP + GTP (R00330, EC 2.7.4.6). Catalysed by nucleoside-diphosphate kinase: LOS89_03860.

Pyrimidine ribonucleotide biosynthesis, UMP => UDP/UTP,CDP/CTP (module M00052, complete in this genome):
(1) UMP <=> UDP. ATP + UMP <=> ADP + UDP (R00158, EC 2.7.4.22). Catalysed by uridylate kinase: pyrH (LOS89_11905).
(2) UDP <=> UTP. ATP + UDP <=> ADP + UTP (R00156, EC 2.7.4.6). Catalysed by nucleoside-diphosphate kinase: LOS89_03860.
(3) UTP <=> CTP. ATP + UTP + Ammonia <=> ADP + Orthophosphate + CTP (R00571, EC 6.3.4.2). Catalysed by CTP synthase: LOS89_04595. Alternatively: ATP + UTP + L-Glutamine + H2O <=> ADP + Orthophosphate + CTP + L-Glutamate (R00573, EC 6.3.4.2). Catalysed by CTP synthase: LOS89_04595.
(4) CTP <=> CDP. ATP + CDP <=> ADP + CTP (R00570, EC 2.7.4.6). Catalysed by nucleoside-diphosphate kinase: LOS89_03860.

NAD biosynthesis, aspartate => quinolinate => NAD (module M00115, complete in this genome):
(1) L-Aspartate <=> Iminoaspartate. L-Aspartate + Oxygen <=> Iminoaspartate + Hydrogen peroxide (R00481, EC 1.4.3.16). Catalysed by L-aspartate oxidase: nadB (LOS89_06520).
(2) Iminoaspartate <=> Quinolinate. Quinolinate + 2 H2O + Orthophosphate <=> Iminoaspartate + Glycerone phosphate (R04292, EC 2.5.1.72). Catalysed by quinolinate synthase: nadA (LOS89_06515).
(3) Quinolinate <=> Nicotinate D-ribonucleotide. Nicotinate D-ribonucleotide + Diphosphate + CO2 <=> Quinolinate + 5-Phospho-alpha-D-ribose 1-diphosphate (R03348, EC 2.4.2.19). Catalysed by nicotinate-nucleotide pyrophosphorylase (carboxylating): nadC (LOS89_04665).
(4) Nicotinate D-ribonucleotide <=> Deamino-NAD+. ATP + Nicotinate D-ribonucleotide <=> Diphosphate + Deamino-NAD+ (R03005, EC 2.7.7.18). Catalysed by nicotinate-nucleotide adenylyltransferase: LOS89_00440.
(5) Deamino-NAD+ <=> NAD+. ATP + Deamino-NAD+ + Ammonia <=> AMP + Diphosphate + NAD+ (R00189, EC 6.3.1.5). Catalysed by NAD+ synthase: nadE (LOS89_10630).

Pentose phosphate pathway, non-oxidative phase, fructose-6P => ribose-5P (module M00007, complete in this genome):
(1) D-Fructose 6-phosphate + D-Glyceraldehyde 3-phosphate <=> D-Erythrose 4-phosphate + D-Xylulose 5-phosphate (R01067, EC 2.2.1.1). Catalysed by transketolase: LOS89_09130, LOS89_09135.
(2) D-Erythrose 4-phosphate + D-Fructose 6-phosphate <=> Sedoheptulose 7-phosphate + D-Glyceraldehyde 3-phosphate. Sedoheptulose 7-phosphate + D-Glyceraldehyde 3-phosphate <=> D-Erythrose 4-phosphate + D-Fructose 6-phosphate (R08575, EC 2.2.1.2). Catalysed by transaldolase: fsa (LOS89_07530).
(3) Sedoheptulose 7-phosphate + D-Glyceraldehyde 3-phosphate <=> D-Ribose 5-phosphate + D-Xylulose 5-phosphate (R01641, EC 2.2.1.1). Catalysed by transketolase: LOS89_09130, LOS89_09135.
(4) D-Xylulose 5-phosphate <=> D-Ribulose 5-phosphate. D-Ribulose 5-phosphate <=> D-Xylulose 5-phosphate (R01529, EC 5.1.3.1). Catalysed by ribulose-phosphate 3-epimerase: rpe (LOS89_10520).
(5) D-Ribulose 5-phosphate <=> D-Ribose 5-phosphate. D-Ribose 5-phosphate <=> D-Ribulose 5-phosphate (R01056, EC 5.3.1.6). Catalysed by ribose 5-phosphate isomerase B: rpiB (LOS89_13070).

Coenzyme A biosynthesis, pantothenate => CoA (module M00120, complete in this genome):
(1) Pantothenate <=> D-4'-Phosphopantothenate. ATP + Pantothenate <=> ADP + D-4'-Phosphopantothenate (R03018, EC 2.7.1.33). Catalysed by type III pantothenate kinase: LOS89_01445.
